Valine, leucine, and isoleucine metabolism in Stenotrophomonas maltophilia D457
Subsystem of AGORA 1.03 Stenotrophomonas maltophilia D457, a genome-scale metabolic model of Stenotrophomonas maltophilia D457. It holds 49 reactions and 41 genes.

1. 3-hydroxyisobutyryl-CoA hydrolase, EC 3.1.2.4
   (S)-3-Hydroxyisobutyryl-CoA + Water => 3-hydroxy-2-methylpropanoate + Coenzyme A + proton  (cytosol)
   Genes: g.25005.CDS.585 or g.25005.CDS.585

2. 3 hydroxyisobutyrate dehydrogenase
   3-hydroxy-2-methylpropanoate + Nicotinamide adenine dinucleotide => 2-methyl-3-oxopropanoate + proton + Nicotinamide adenine dinucleotide - reduced  (cytosol)
   Genes: g.25005.CDS.993 or (g.25005.CDS.1210 or g.25005.CDS.2878 or g.25005.CDS.3360) or g.25005.CDS.993

3. methylmalonate-semialdehyde dehydrogenase, EC 1.2.1.27
   2-methyl-3-oxopropanoate + Coenzyme A + Nicotinamide adenine dinucleotide => carbon dioxide + Nicotinamide adenine dinucleotide - reduced + Propanoyl-CoA  (cytosol)
   Genes: g.25005.CDS.774

4. dihydroxy-acid dehydratase (2,3-dihydroxy-3-methylbutanoate), EC 4.2.1.9
   (R)-2,3-Dihydroxy-3-methylbutanoate => 3-methyl-2-oxobutanoate + Water  (cytosol)
   Genes: 1163399.5.peg.4142

5. Branched-chain alpha-keto acid dehydrogenase, E1 component, beta subunit (EC 1.2.4.4)
   3-methyl-2-oxobutanoate + proton + Thiamine diphosphate => 2-Methyl-1-hydroxypropyl-TPP + carbon dioxide  (cytosol)
   Genes: (g.25005.CDS.2050 or g.25005.CDS.4049) and (g.25005.CDS.2050 or g.25005.CDS.4255)

6. LPAMMPT
   2-Methyl-1-hydroxypropyl-TPP + lipoamide <=> S-(2-Methylpropanoyl)-dihydrolipoamide + Thiamine diphosphate  (cytosol)
   Genes: (g.25005.CDS.4255 or g.25005.CDS.2050) and (g.25005.CDS.4049 or g.25005.CDS.2050)

7. 2-methylpropanoyl-coa[c]:enzyme N6-(dihydrolipoyl)lysine
   dihydrolipoamide + isobutyryl-CoA(4-) <=> S-(2-Methylpropanoyl)-dihydrolipoamide + Coenzyme A  (cytosol)
   Genes: g.25005.CDS.4249

8. 3 methyl 2 oxopentanoate decarboxylase
   3-methyl-2-oxopentanoate + proton + Thiamine diphosphate => 2-Methyl-1-hydroxybutyl-TPP + carbon dioxide  (cytosol)
   Genes: (g.25005.CDS.2050 or g.25005.CDS.4049) and (g.25005.CDS.4255 or g.25005.CDS.2050)

9. LPAMMBT2
   2-Methyl-1-hydroxybutyl-TPP + lipoamide <=> S-(2-Methylbutanoyl)-dihydrolipoamide + Thiamine diphosphate  (cytosol)
   Genes: (g.25005.CDS.2050 or g.25005.CDS.4049) and (g.25005.CDS.2050 or g.25005.CDS.4255)

10. (S)-2-methylbutanoyl-CoA:enzyme N6-(dihydrolipoyl)lysine S-(2-methylbutanoyl)transferase
   2-methylbutanoyl-CoA(4-) + dihydrolipoamide <=> S-(2-Methylbutanoyl)-dihydrolipoamide + Coenzyme A  (cytosol)
   Genes: g.25005.CDS.4249

11. 3-methylbutanoyl-CoA:enzyme N6-(dihydrolipoyl)lysine
   dihydrolipoamide + Isovaleryl-CoA <=> S-(2-Methylbutanoyl)-dihydrolipoamide + Coenzyme A  (cytosol)
   Genes: g.25005.CDS.4249

12. 4-methyl-2-oxopentanoate decarboxylase
   4-methyl-2-oxopentanoate + proton + Thiamine diphosphate => 3-Methyl-1-hydroxybutyl-TPP + carbon dioxide  (cytosol)
   Genes: (g.25005.CDS.2050 or g.25005.CDS.4255) and (g.25005.CDS.4049 or g.25005.CDS.2050)

13. LPAMMBT
   3-Methyl-1-hydroxybutyl-TPP + lipoamide <=> S-(3-Methylbutanoyl)-dihydrolipoamide + Thiamine diphosphate  (cytosol)
   Genes: (g.25005.CDS.4255 or g.25005.CDS.2050) and (g.25005.CDS.4049 or g.25005.CDS.2050)

14. (S)-2-Aceto-2-hydroxybutanoate pyruvate-lyase (carboxylating)
   2-Oxobutanoate + Hydroxy ethyl Thiamin diphosphate <=> (S)-2-Aceto-2-hydroxybutanoate + Thiamine diphosphate  (cytosol)
   Genes: 1163399.5.peg.3591 or 1163399.5.peg.3592

15. (S)-2-Aceto-2-hydroxybutanoate isomerase
   (S)-2-Aceto-2-hydroxybutanoate <=> (R)-3-Hydroxy-3-methyl-2-oxopentanoate  (cytosol)
   Genes: g.25005.CDS.3535 or g.25005.CDS.3535

16. (R)-2,3-Dihydroxy-3-methylpentanoate:NADP+ oxidoreductase
   (R)-2,3-Dihydroxy-3-methylpentanoate + Nicotinamide adenine dinucleotide phosphate <=> (R)-3-Hydroxy-3-methyl-2-oxopentanoate + proton + Nicotinamide adenine dinucleotide phosphate - reduced  (cytosol)
   Genes: g.25005.CDS.3535 or g.25005.CDS.3535

17. ketol-acid reductoisomerase (2-Acetolactate), EC 1.1.1.86
   (S)-2-Aceto-2-hydroxybutanoate + proton + Nicotinamide adenine dinucleotide phosphate - reduced <=> (R)-2,3-Dihydroxy-3-methylpentanoate + Nicotinamide adenine dinucleotide phosphate  (cytosol)
   Genes: 1163399.5.peg.3590

18. Dihydroxy-acid dehydratase (2,3-dihydroxy-3-methylpentanoate), EC 4.2.1.9
   (R)-2,3-Dihydroxy-3-methylpentanoate => 3-methyl-2-oxopentanoate + Water  (cytosol)
   Genes: 1163399.5.peg.4142

19. Isoleucine Transaminase, EC 2.6.1.42
   2-Oxoglutarate + L-isoleucine <=> 3-methyl-2-oxopentanoate + L-glutamate(1-)  (cytosol)
   Genes: 1163399.5.peg.759

20. ile-L[c]:nad[c]+ oxidoreductase(deaminating)
   Water + L-isoleucine + Nicotinamide adenine dinucleotide <=> 3-methyl-2-oxopentanoate + proton + Nicotinamide adenine dinucleotide - reduced + Ammonium  (cytosol)
   Genes: 1163399.5.peg.3154

21. 2-oxoisovalerate dehydrogenase (acylating; 3-methyl-2-oxopentanoate), EC 1.2.1, 1.2.1.25
   3-methyl-2-oxopentanoate + Coenzyme A + Nicotinamide adenine dinucleotide => 2-methylbutanoyl-CoA(4-) + carbon dioxide + Nicotinamide adenine dinucleotide - reduced  (cytosol)

22. (S)-2-methylbutanoyl-coa[c]:acceptor 2,3-oxidoreductase
   2-methylbutanoyl-CoA(4-) + Flavin adenine dinucleotide oxidized <=> 2-methylcrotonoyl-CoA(4-) + Flavin adenine dinucleotide reduced  (cytosol)
   Genes: g.25005.CDS.848

23. (S)-2-methylbutanoyl-CoA:oxygen 2,3-oxidoreductase, EC 1.3.99.2
   2 2-methylbutanoyl-CoA(4-) + O2 => 2 2-methylcrotonoyl-CoA(4-) + 2 Water  (cytosol)
   Genes: (g.25005.CDS.3356 or g.25005.CDS.2810) or g.25005.CDS.2142

24. Leucine Transaminase, EC 2.6.1.42, 2.6.1.6, 2.6.1.67
   2-Oxoglutarate + L-leucine <=> 4-methyl-2-oxopentanoate + L-glutamate(1-)  (cytosol)
   Genes: 1163399.5.peg.759

25. L-leucine:NAD+ oxidoreductase(deaminating), EC 1.4.1.9
   Water + L-leucine + Nicotinamide adenine dinucleotide <=> 4-methyl-2-oxopentanoate + proton + Nicotinamide adenine dinucleotide - reduced + Ammonium  (cytosol)
   Genes: 1163399.5.peg.3154

26. 2-oxoisovalerate dehydrogenase (acylating; 4-methyl-2-oxopentaoate), EC 1.2.1, 1.2.1.25
   4-methyl-2-oxopentanoate + Coenzyme A + Nicotinamide adenine dinucleotide <=> carbon dioxide + Isovaleryl-CoA + Nicotinamide adenine dinucleotide - reduced  (cytosol)

27. 3-Methylbutanoyl-CoA:(acceptor) 2,3-oxidoreductase
   Flavin adenine dinucleotide oxidized + Isovaleryl-CoA <=> 3-methylbut-2-enoyl-CoA(4-) + Flavin adenine dinucleotide reduced  (cytosol)
   Genes: g.25005.CDS.344

28. Methylcrotonyl-CoA carboxylase
   3-methylbut-2-enoyl-CoA(4-) + ATP + Bicarbonate <=> trans-3-methylglutaconyl-CoA(5-) + ADP + proton + hydrogenphosphate  (cytosol)
   Genes: g.25005.CDS.838 or (g.25005.CDS.24 and unknown gene)

29. (S)-3-Hydroxy-3-methylglutaryl-CoA hydro-lyase
   Hydroxymethylglutaryl-CoA <=> trans-3-methylglutaconyl-CoA(5-) + Water  (cytosol)
   Genes: g.25005.CDS.2087 or g.25005.CDS.2087

30. Valine Transaminase, EC 2.6.1.42, 2.6.1.6
   2-Oxoglutarate + L-valine <=> 3-methyl-2-oxobutanoate + L-glutamate(1-)  (cytosol)
   Genes: 1163399.5.peg.759

31. 3-methyl-2-oxobutanoate synthase
   3-Carboxy-3-hydroxy-4-methylpentanoate + Coenzyme A + proton <=> 3-methyl-2-oxobutanoate + Acetyl-CoA + Water  (cytosol)
   Genes: 1163399.5.peg.3595

32. Valine dehydrogenase (NAD+)
   Water + Nicotinamide adenine dinucleotide + L-valine <=> 3-methyl-2-oxobutanoate + proton + Nicotinamide adenine dinucleotide - reduced + Ammonium  (cytosol)
   Genes: g.25005.CDS.3715

33. 2-oxoisovalerate dehydrogenase (acylating; 3-methyl-2-oxobutanoate), EC 1.2.1.25
   3-methyl-2-oxobutanoate + Coenzyme A + Nicotinamide adenine dinucleotide => carbon dioxide + isobutyryl-CoA(4-) + Nicotinamide adenine dinucleotide - reduced  (cytosol)

34. acyl-CoA dehydrogenase (Isobutiryl-CoA), EC 1.3.99.2
   2 isobutyryl-CoA(4-) + O2 => 2 2-Methylprop-2-enoyl-CoA + 2 Water  (cytosol)
   Genes: g.25005.CDS.2142

35. 2-Methylpropanoyl-coa[c]:(acceptor) 2,3-oxidoreductase
   Flavin adenine dinucleotide oxidized + isobutyryl-CoA(4-) <=> 2-Methylprop-2-enoyl-CoA + Flavin adenine dinucleotide reduced  (cytosol)
   Genes: g.25005.CDS.848

36. Valine-pyruvate aminotransferase, reversible, EC 2.6.1.66
   pyruvate + L-valine <=> 3-methyl-2-oxobutanoate + L-alanine  (cytosol)
   Genes: 1163399.5.peg.517

37. pyruvatethiamin diphosphate acetaldehydetransferase
   proton + pyruvate + Thiamine diphosphate => carbon dioxide + Hydroxy ethyl Thiamin diphosphate  (cytosol)
   Genes: 1163399.5.peg.3591 or 1163399.5.peg.3592

38. 2-Acetolactate pyruvate-lyase (carboxylating), EC 2.2.1.6
   (S)-2-Acetolactate + Thiamine diphosphate <=> Hydroxy ethyl Thiamin diphosphate + pyruvate  (cytosol)
   Genes: 1163399.5.peg.3591 or 1163399.5.peg.3592

39. Lipoamide synthase
   S-Acetyldihydrolipoamide + Thiamine diphosphate => Hydroxy ethyl Thiamin diphosphate + lipoamide  (cytosol)
   Genes: g.25005.CDS.14 or g.25005.CDS.1467

40. 3-isopropylmalate dehydrogenase (EC 1.1.1.85)
   3-Carboxy-2-hydroxy-4-methylpentanoate + Nicotinamide adenine dinucleotide <=> 3-Carboxy-4-methyl-2-oxopentanoate + proton + Nicotinamide adenine dinucleotide - reduced  (cytosol)
   Genes: 1163399.5.peg.3599

41. 2-Oxo-4-methyl-3-carboxypentanoate decarboxylation, EC 1.1.1.85
   3-Carboxy-4-methyl-2-oxopentanoate + proton => 4-methyl-2-oxopentanoate + carbon dioxide  (cytosol)
   Genes: g.25005.CDS.3698

42. 3-isopropylmalate dehydratase, EC 4.2.1.33
   3-Carboxy-2-hydroxy-4-methylpentanoate <=> 2-Isopropylmaleate + Water  (cytosol)
   Genes: 1163399.5.peg.3597 or 1163399.5.peg.3598

43. 2-isopropylmalate hydratase, EC 4.2.1.33
   2-Isopropylmaleate + Water <=> 3-Carboxy-3-hydroxy-4-methylpentanoate  (cytosol)
   Genes: g.25005.CDS.3351 or g.25005.CDS.3014 or (g.25005.CDS.3014 and g.25005.CDS.3351)

44. ketol-acid reductoisomerase (2,3-dihydroxy-3-methylbutanoate), EC 1.1.1.383, 1.1.1.86
   (R)-2,3-Dihydroxy-3-methylbutanoate + Nicotinamide adenine dinucleotide phosphate <=> (S)-2-Acetolactate + proton + Nicotinamide adenine dinucleotide phosphate - reduced  (cytosol)
   Genes: 1163399.5.peg.3590

45. (S)-2-Acetolactate isomerase
   (S)-2-Acetolactate <=> 2-Oxo-3-hydroxyisovalerate  (cytosol)
   Genes: g.25005.CDS.3535

46. ketol-acid reductoisomerase (2,3-dihydroxy-3-methylbutanoate)
   (R)-2,3-Dihydroxy-3-methylbutanoate + Nicotinamide adenine dinucleotide phosphate <=> 2-Oxo-3-hydroxyisovalerate + proton + Nicotinamide adenine dinucleotide phosphate - reduced  (cytosol)
   Genes: 1163399.5.peg.3590

47. 2-Methylacetyl-CoA thiolase, EC 2.3.1.16, 2.3.1.9
   2-methylacetoacetyl-CoA(4-) + Coenzyme A => Acetyl-CoA + Propanoyl-CoA  (cytosol)
   Genes: g.25005.CDS.1785 or g.25005.CDS.3216 or g.25005.CDS.452

48. methylmalonate-semialdehyde dehydrogenase (malonic semialdehyde), EC 1.2.1, 1.2.1.18, 1.2.1.27
   Coenzyme A + 3-oxopropanoate + Nicotinamide adenine dinucleotide => Acetyl-CoA + carbon dioxide + Nicotinamide adenine dinucleotide - reduced  (cytosol)
   Genes: g.25005.CDS.774

49. 3-oxoacid CoA-transferase (Succinyl-CoA: acetoacetate), EC 2.8.3.5
   acetoacetate + Succinyl-CoA => Acetoacetyl-CoA + Succinate  (cytosol)
   Genes: g.25005.CDS.852 or g.25005.CDS.98

Genes: g.25005.CDS.3535, g.25005.CDS.4249, g.25005.CDS.848, g.25005.CDS.585, g.25005.CDS.2050, g.25005.CDS.4049, g.25005.CDS.4255, 1163399.5.peg.3595, 1163399.5.peg.3591, 1163399.5.peg.3592, g.25005.CDS.3356, g.25005.CDS.2810, g.25005.CDS.2142, g.25005.CDS.344, 1163399.5.peg.4142, g.25005.CDS.993, g.25005.CDS.1210, g.25005.CDS.2878, g.25005.CDS.3360, 1163399.5.peg.759, 1163399.5.peg.3599, 1163399.5.peg.3597, 1163399.5.peg.3598, g.25005.CDS.3351, g.25005.CDS.3014, 1163399.5.peg.3590, 1163399.5.peg.3154, g.25005.CDS.14, g.25005.CDS.1467, g.25005.CDS.3715, g.25005.CDS.1785, g.25005.CDS.3216, g.25005.CDS.452, g.25005.CDS.838, g.25005.CDS.24, g.25005.CDS.2087, g.25005.CDS.774, g.25005.CDS.852, g.25005.CDS.98, g.25005.CDS.3698, 1163399.5.peg.517